fatty acid elongation -- saturated in an organism or community that the file does not name
Subsystem of Coprosoma_intestinipullorum_corn_gapFilled_adapted (ParkinsonLab/Chicken_microbiome), a genome-scale metabolic model of an organism or community that the file does not name. It holds 24 reactions and 2 genes.

1. Butyryl-[acyl-carrier protein]:malonyl-CoA C-acyltransferase(decarboxylating, oxoacyl- and enoyl-reducing) (rxn05322_c0), EC 2.3.1.85, 2.3.1.86
   H+ + NADH + But-2-enoyl-[acyl-carrier protein] -> NAD + Butyryl-ACP  (cytosol)
   Genes: k141_104_5230_6042
   KEGG R04429; MetaNetX MNXR108883

2. butyryl-[acyl-carrier protein]:malonyl-[acyl-carrier-protein] C-acyltransferase (decarboxylating) (rxn05346_c0), EC 2.3.1.85, 2.3.1.86
   H+ + Butyryl-ACP + Malonyl-acyl-carrierprotein- -> CO2 + 3-Oxohexanoyl-[acp] + ACP  (cytosol)
   Genes: k141_104_5230_6042
   KEGG R04952; MetaNetX MNXR109245

3. Dodecanoyl-[acyl-carrier protein]:malonyl-CoA C-acyltransferase(decarboxylating, oxoacyl- and enoyl-reducing) (rxn05324_c0), EC 2.3.1.85, 2.3.1.86
   H+ + NADH + (2E)-Dodecenoyl-[acp] -> NAD + Dodecanoyl-ACP  (cytosol)
   Genes: k141_104_5230_6042
   KEGG R04724; MetaNetX MNXR109080

4. dodecanoyl-[acyl-carrier-protein]:malonyl-[acyl-carrier-protein] C-acyltransferase (decarboxylating) (rxn05345_c0), EC 2.3.1.85, 2.3.1.86
   H+ + Dodecanoyl-ACP + Malonyl-acyl-carrierprotein- -> CO2 + 3-oxotetradecanoyl-acp + ACP  (cytosol)
   Genes: k141_104_5230_6042
   KEGG R04726; MetaNetX MNXR109082

5. (3R)-3-Hydroxybutanoyl-[acyl-carrier-protein] hydro-lyase (rxn05330_c0), EC 2.3.1.85, 2.3.1.86
   D-3-Hydroxyhexanoyl-[acp] <-> H2O + (2E)-Hexenoyl-[acp]  (cytosol)
   Genes: k141_104_5230_6042
   KEGG R04954; MetaNetX MNXR94887

6. Hexanoyl-[acyl-carrier protein]:malonyl-CoA C-acyltransferase(decarboxylating, oxoacyl- and enoyl-reducing) (rxn05326_c0), EC 2.3.1.85, 2.3.1.86
   H+ + NADH + (2E)-Hexenoyl-[acp] -> NAD + Hexanoyl-ACP  (cytosol)
   Genes: k141_104_5230_6042
   KEGG R04955; MetaNetX MNXR109246

7. hexanoyl-[acyl-carrier protein]:malonyl-[acyl-carrier-protein] C-acyltransferase (decarboxylating) (rxn05350_c0), EC 2.3.1.85, 2.3.1.86
   H+ + Hexanoyl-ACP + Malonyl-acyl-carrierprotein- -> CO2 + 3-oxooctanoyl-acp + ACP  (cytosol)
   Genes: k141_104_5230_6042
   KEGG R04957; MetaNetX MNXR109248

8. Hexanoyl-[acyl-carrier protein]:oxoacyl- and enoyl-reducing and thioester-hydrolysing) (rxn05357_c0), EC 2.3.1.86, 2.3.1.85
   H+ + NADPH + (2E)-Hexenoyl-[acp] -> NADP + Hexanoyl-ACP  (cytosol)
   Genes: k141_104_5230_6042
   KEGG R04956; MetaNetX MNXR109247

9. (3R)-3-Hydroxypalmitoyl-[acyl-carrier-protein] hydro-lyase (rxn05332_c0), EC 2.3.1.85, 2.3.1.86
   R-3-hydroxypalmitoyl-acyl-carrierprotein- <-> H2O + (2E)-Hexadecenoyl-[acp]  (cytosol)
   Genes: k141_104_5230_6042
   KEGG R04544; MetaNetX MNXR94881

10. Hexadecanoyl-[acyl-carrier protein]:malonyl-CoA C-acyltransferase(decarboxylating, oxoacyl- and enoyl-reducing) (rxn05328_c0), EC 2.3.1.85, 2.3.1.86
   H+ + NADH + (2E)-Hexadecenoyl-[acp] -> NAD + hexadecanoyl-acp  (cytosol)
   Genes: k141_104_5230_6042
   KEGG R04969; MetaNetX MNXR109258

11. trans hexadecenoyl-[acp] reductase (NADPH, B-specific) (rxn08393_c0), EC 1.3.1.10, 1.3.1.104, 1.3.1.39
   H+ + NADPH + (2E)-Hexadecenoyl-[acp] <-> NADP + Palmitoyl-ACP  (cytosol)
   Genes: k141_104_5281_6045

12. (3R)-3-Hydroxybutanoyl-[acyl-carrier-protein] hydro-lyase (rxn05333_c0), EC 2.3.1.85, 2.3.1.86
   (R)-3-Hydroxydecanoyl-[acyl-carrier protein] <-> H2O + (2E)-Decenoyl-[acp]  (cytosol)
   Genes: k141_104_5230_6042
   KEGG R04535; MetaNetX MNXR94876

13. Decanoyl-[acyl-carrier protein]:malonyl-CoA C-acyltransferase(decarboxylating, oxoacyl- and enoyl-reducing) (rxn05327_c0), EC 2.3.1.85, 2.3.1.86
   H+ + NADH + (2E)-Decenoyl-[acp] -> NAD + Decanoyl-ACP  (cytosol)
   Genes: k141_104_5230_6042
   KEGG R04961; MetaNetX MNXR109252

14. Decanoyl-[acyl-carrier protein]:malonyl-[acyl-carrier-protein] C-acyltransferase (decarboxylating) (rxn05348_c0), EC 2.3.1.85, 2.3.1.86
   H+ + Decanoyl-ACP + Malonyl-acyl-carrierprotein- -> CO2 + 3-oxododecanoyl-acp + ACP  (cytosol)
   Genes: k141_104_5230_6042
   KEGG R04963; MetaNetX MNXR109254

15. (3R)-3-Hydroxybutanoyl-[acyl-carrier-protein] hydro-lyase (rxn05334_c0), EC 2.3.1.85, 2.3.1.86
   (R)-3-Hydroxyoctanoyl-[acyl-carrier protein] -> H2O + (2E)-Octenoyl-[acp]  (cytosol)
   Genes: k141_104_5230_6042
   KEGG R04537; MetaNetX MNXR94888

16. Octanoyl-[acyl-carrier protein]:malonyl-CoA C-acyltransferase(decarboxylating, oxoacyl- and enoyl-reducing) (rxn05325_c0), EC 2.3.1.85, 2.3.1.86
   H+ + NADH + (2E)-Octenoyl-[acp] -> NAD + Octanoyl-ACP  (cytosol)
   Genes: k141_104_5230_6042
   KEGG R04958; MetaNetX MNXR109249

17. Octanoyl-[acyl-carrier protein]:malonyl-[acyl-carrier-protein] C-acyltransferase (decarboxylating) (rxn05343_c0), EC 2.3.1.85, 2.3.1.86
   H+ + Octanoyl-ACP + Malonyl-acyl-carrierprotein- -> CO2 + 3-oxodecanoyl-acp + ACP  (cytosol)
   Genes: k141_104_5230_6042
   KEGG R04960; MetaNetX MNXR109251

18. Octanoyl-[acyl-carrier protein]:malonyl-CoA C-acyltransferase(decarboxylating, oxoacyl- and enoyl-reducing and thioester-hydrolysing) (rxn05352_c0), EC 2.3.1.86, 2.3.1.85
   H+ + NADPH + (2E)-Octenoyl-[acp] -> NADP + Octanoyl-ACP  (cytosol)
   Genes: k141_104_5230_6042
   KEGG R04959; MetaNetX MNXR109250

19. (3R)-3-Hydroxypalmitoyl-[acyl-carrier-protein] hydro-lyase (rxn05335_c0), EC 2.3.1.85, 2.3.1.86
   HMA <-> H2O + (2E)-Tetradecenoyl-[acp]  (cytosol)
   Genes: k141_104_5230_6042
   KEGG R04568; MetaNetX MNXR94879

20. Tetradecanoyl-[acyl-carrier protein]:malonyl-CoA C-acyltransferase(decarboxylating, oxoacyl- and enoyl-reducing) (rxn05323_c0), EC 2.3.1.85, 2.3.1.86
   H+ + NADH + (2E)-Tetradecenoyl-[acp] -> NAD + Myristoyl-ACP  (cytosol)
   Genes: k141_104_5230_6042
   KEGG R04966; MetaNetX MNXR109255

21. Tetradecanoyl-[acyl-carrier protein]:malonyl-[acyl-carrier-protein] C-acyltransferase (decarboxylating) (rxn05344_c0), EC 2.3.1.85, 2.3.1.86
   H+ + Myristoyl-ACP + Malonyl-acyl-carrierprotein- -> CO2 + 3-oxohexadecanoyl-acp + ACP  (cytosol)
   Genes: k141_104_5230_6042
   KEGG R04968; MetaNetX MNXR109257

22. Acyl-[acyl-carrier-protein]:malonyl-[acyl-carrier-protein] C-acyltransferase (decarboxylating) (rxn05347_c0), EC 2.3.1.85, 2.3.1.86
   H+ + Malonyl-acyl-carrierprotein- + Acetyl-ACP -> CO2 + Acetoacetyl-ACP + ACP  (cytosol)
   Genes: k141_104_5230_6042
   KEGG R04355; MetaNetX MNXR100912

23. Dodecanoyl-[acyl-carrier protein]: malonyl-CoA C-acyltransferase(decarboxylating, oxoacyl- and enoyl-reducing and thioester-hydrolysing) (rxn05355_c0), EC 2.3.1.86, 2.3.1.85
   H+ + NADPH + (2E)-Dodecenoyl-[acp] -> NADP + Dodecanoyl-ACP  (cytosol)
   Genes: k141_104_5230_6042
   KEGG R04725; MetaNetX MNXR109081

24. Acyl-[acyl-carrier protein]:NADP+ oxidoreductase (A-specific) (rxn05995_c0), EC 1.3.1.10, 1.3.1.104, 1.3.1.39
   H+ + NADPH + trans-2,3-Dehydroacyl-[acyl-carrier protein] -> NADP + Acyl-[acyl-carrier protein]  (cytosol)
   Genes: k141_104_5281_6045
   KEGG R01404; MetaNetX MNXR106971

Genes: k141_104_5230_6042, k141_104_5281_6045